Cationic antimicrobial peptide (CAMP) resistance - Vibrio cholerae O1 M66-2
KEGG pathway vcm01503
Organism: Vibrio cholerae O1 M66-2 (Prokaryotes > Bacteria > other Gammaproteobacteria > Vibrio)
Genes are placed on KEGG's reference pathway by orthology. The organism may not use every step.
Class: Human Diseases > Drug resistance: antimicrobial

Interactions and regulation (reference wiring, genes placed by orthology):
- Key: -> activation, -| inhibition, => induced expression, =| repressed expression, --- binding, -+- dissociation, ..> indirect effect, -/- lost interaction, ... state change.
- sapA --- sapB
- cpxA -> cpxR
- cpxR => amiB; VCM66_A0055 [ldtA_B_C_E]; htrA; tpcG; ppiA
- sapD --- sapB
- sapF --- sapC
- VCM66_0164 [acrA]/VCM66_0870 [acrA] --- VCM66_0163 [acrB]
- the complex of VCM66_0164 [acrA]/VCM66_0870 [acrA] + VCM66_0163 [acrB] --- tolC/VCM66_1505 [tolC]
- lpxA -> KDO2-lipid A

Genes:
- VCM66_A1059: conserved hypothetical protein [K03760; EC 2.7.8.43]
- sapA (VCM66_1620): peptide ABC transporter, periplasmic peptide-binding protein [K19226]
- sapB (VCM66_1621): peptide ABC transporter, permease protein [K19227]
- sapC (VCM66_1622): peptide ABC transporter, permease protein [K19228]
- sapD (VCM66_1623): peptide ABC transporter, ATP-binding protein [K19229]
- sapF (VCM66_1624): peptide ABC transporter, ATP-binding protein [K19230]
- cpxA (VCM66_2613): sensor protein CpxA [K07640; EC 2.7.13.3]
- cpxR (VCM66_2612): transcriptional regulator CpxR [K07662]
- amiB (VCM66_0328): N-acetylmuramoyl-L-alanine amidase [K01448; EC 3.5.1.28]
- VCM66_A0055: conserved hypothetical protein [K19236]
- htrA (VCM66_0524): protease DO [K04771; EC 3.4.21.107]
- tpcG (VCM66_0034): thiol:disulfide interchange protein [K03673; EC 1.8.4.15]
- ppiA (VCM66_2222): peptidyl-prolyl cis-trans isomerase A [K03767; EC 5.2.1.8]
- VCM66_0164: conserved hypothetical protein [K03585]
- VCM66_0870: Multidrug resistance protein mdtA precursor [K03585]
- VCM66_0163: putative multidrug resistance protein [K18138]
- tolC (VCM66_2359): outer membrane protein TolC [K12340]
- VCM66_1505: putative outer membrane protein TolC [K12340]
- lpxA (VCM66_2171): acyl-(acyl-carrier-protein)--UDP-N-acetylglucosamine O-acyltransferase [K00677; EC 2.3.1.129]
